Ascorbate and aldarate metabolism in Streptococcus agalactiae PR06
Subsystem of AGORA2 Streptococcus agalactiae PR06, a genome-scale metabolic model of Streptococcus agalactiae PR06, version 2.01. It holds 3 reactions and 5 genes.

1. L-ascorbate 6-phosphate lactonase, EC 3.1.1.-
   L-ascorbate-6-phosphate + H2O -> 3-keto-L-gulonate-6-phosphate + H+  (cytosol)
   Genes: G423_RS0102500

2. galactarate dehydratase, EC 4.2.1.42
   D-Galactarate -> 5-Dehydro-4-deoxy-D-glucarate + H2O  (cytosol)
   Genes: G423_RS0105835 or WP_000134275.1 or G423_RS0102080

3. L-Gulono-1,4-lactone lactonohydrolase
   L-gulono-1,4-lactone + H2O <-> L-gulonate + H+  (cytosol)
   Genes: WP_000240202.1

Genes: G423_RS0102500, G423_RS0105835, WP_000134275.1, G423_RS0102080, WP_000240202.1